Exchange and demand reactions in an organism or community that the file does not name
Subsystem of GintestinalisAssemblageADH (maureencarey/paradigm), a genome-scale metabolic model of an organism or community that the file does not name. It holds 176 reactions.

Boundary reactions, cytosol, both ways: lipid.

Boundary reactions, extracellular space, both ways: N-Acetyl-D-mannosamine; CO2; Copper; L-Cysteine; Dodecanoate (n-C12:0); Phosphoethanolamine KDO(2)-lipid (A); Iron (Fe3+); Fe(III)dicitrate; D-Glucosamine; Glycerol 3-phosphate; Hydrogen peroxide; Myo-Inositol; Isethionic acid; Potassium; Maltotriose; Sodium; (O16 antigen)x4 core oligosaccharide lipid A; Protoheme C34H30FeN4O4; Putrescine; D-Sorbitol; Taurine C2H7NO3S; L-Threonine; Tetradecanoate (n-C14:0); Zinc; N-Acetyl-D-glucosamine; N-Acetylmuramate; Acetate; H+; N,N'-diacetylchitobiose; Citrate; Cold adapted KDO(2)-lipid (A); Core oligosaccharide lipid A diphosphate; L-Carnitine; Enterochelin; Reduced glutathione; L-Histidine; L-Isoleucine; L-Lysine; Magnesium; D-Mannitol; Manganese; Molybdate; Nitrate; Octadecenoate (n-C18:1); Ornithine; Phosphate; L-Serine; Sulfate; Trehalose; KDO(2)-lipid IV(A); H2O; Ergosterol; Hexadecanoate (n-C16:0); Hexadecenoate (n-C16:1); Octadecanoate (n-C18:0); Glycine; Maltose; O2; L-Proline; D-Ribose; Sulfite; Zymosterol; D-Fructose; D-Glucose; Ammonium; Sucrose; Iron; 3 Nitrotyramine; Spermidine; Choline sulfate; Bicarbonate; Thiosulfate; Calcium; L-Arginine; D-Galactose; D-Methionine; Fe2+; Taurocholic acid; L-Alanine; L-Glutamine; Glycine betaine; L-Leucine; D-Mannose; L-Valine; Nickel; Pullulan (n=1200 repeat units, alpha-1,4 and alph-1,6 bounds); Phosphatidylethanolamine (18:0/18:2(9Z,12Z)); Phosphatidylethanolamine (18:1(11Z)/18:2(9Z,12Z)); Phosphatidylethanolamine (18:1(11Z)/18:3(5Z,9Z,12Z)); Phosphatidylethanolamine (18:1(9Z)/18:1(9Z)); Phosphatidylethanolamine (18:1(9Z)/18:4(5Z,9Z,12Z,15Z)); Phosphatidylglycerophosphate (1-(11Z)-octadecenoyl,2-hexadecanoyl, 18:1(11Z)/16:0); R Acetoin; Cadmium; Crotonobetaine; ARSENOBETAINE C5H11AsO2; L-Methionine; Proline betaine; Decanoate (n-C10:0); L-Ascorbate; Galactitol; 2(alpha-D-Mannosyl)-D-glycerate; Butanesulfonate; Choline; D-Carnitine; (enterobacterial common antigen)x4 core oligosaccharide lipid A; Hexanoate (n-C6:0); Core oligosaccharide lipid A; KDO(2)-lipid (A); Octanoate (n-C8:0); Tungstate; Fecosterol; 1' Phosphoethanolamin lipidIVa; Chromate; Starch n=1200 repeat units (300 repeat units amylose, 900 repeat units amylopectin, corresponds to potatoe starch); 1-Phosphatidyl-D-myo-inositol (1-(9Z)-octadecenoyl,2-hexadecanoyl, 18:1(9Z)/16:0); Phosphatidylethanolamine (18:0/18:1(9Z)); Phosphatidylethanolamine (18:1(9Z)/18:2(9Z,12Z)); Phosphatidylglycerol (1-(11Z)-octadecenoyl,2-hexadecanoyl, 18:1(11Z)/16:0); Phosphatidylglycerol (1-(9Z)-octadecenoyl,2-hexadecanoyl, 18:1(9Z)/16:0); Phosphatidylglycerophosphate (1-(9Z)-octadecenoyl,2-hexadecanoyl, 18:1(9Z)/16:0); Arbutin; L methionine R oxide; L Methionine S oxide; Ferrichrome C24H38FeN9O11; Oxidized glutathione; Tetradecenoate (n-C14:1); 4-Amino-4-deoxy-L-arabinose modified core oligosaccharide lipid A; Episterol; Co2+; Phosphatidylethanolamine (18:0/18:3(5Z,9Z,12Z)); Phosphatidylethanolamine (18:0/18:4(5Z,9Z,12Z,15Z)); Phosphatidylethanolamine (18:1(11Z)/18:1(9Z)); Phosphatidylethanolamine (18:1(11Z)/18:4(5Z,9Z,12Z,15Z)); Phosphatidylethanolamine (18:2(9Z,12Z)/18:3(5Z,9Z,12Z)); Ferroxamine C25H46FeN6O8; Lanosterol; Chitobiose; 1-Phosphatidyl-D-myo-inositol (1-(11Z)-octadecenoyl,2-hexadecanoyl, 18:1(11Z)/16:0); Phosphatidylethanolamine (18:1(9Z)/18:3(5Z,9Z,12Z)); Heptosyl-glucosyl-heptosyl-heptosyl-kdo2-lipidA; 4 Hydroxy 3 Nitro Phenylacetaldehyde; Heptosyl-glucosyl-heptosyl-heptosyl-kdo2-lipidA (glucosediamine); 1,2-ditetradecanoyl-sn-glycerol 3-phosphate; 1,2-dihexadecanoyl-sn-glycerol 3-phosphate; Phosphatidylethanolamine (ditetradecanoyl, n-C14:0); Phosphatidylglycerol (dihexadecanoyl, n-C16:0); Phosphatidylglycerophosphate (didodecanoyl, n-C12:0); Phosphatidylglycerophosphate (ditetradec-7-enoyl, n-C14:1); 1,2-dihexadec-9-enoyl-sn-glycerol 3-phosphate.

Boundary reactions, extracellular space, both ways: Phosphatidylethanolamine (ditetradec-7-enoyl, n-C14:1); Phosphatidylglycerol (dihexadec-9-enoyl, n-C16:1); Phosphatidylglycerophosphate (dihexadecanoyl, n-C16:0); Phosphatidylglycerophosphate (dioctadec-11-enoyl, n-C18:1); Phosphatidylglycerol (ditetradec-7-enoyl, n-C14:1); Phosphatidylglycerol (dioctadecanoyl, n-C18:0); Phosphatidylglycerophosphate (ditetradecanoyl, n-C14:0); 1,2-ditetradec-7-enoyl-sn-glycerol 3-phosphate; Periplasmic lipid A binding protein; 1' Phosphoethanolamin lipidIVa; Phosphatidylethanolamine (dihexadecanoyl, n-C16:0); Phosphatidylethanolamine (dihexadec-9enoyl, n-C16:1); Phosphatidylglycerol (didodecanoyl, n-C12:0); Phosphatidylglycerol (ditetradecanoyl, n-C14:0); Phosphatidylglycerol (dioctadec-11-enoyl, n-C18:1); Phosphatidylglycerophosphate (dihexadec-9-enoyl, n-C16:1); Phosphatidylglycerophosphate (dioctadecanoyl, n-C18:0); 1,2-didodecanoyl-sn-glycerol 3-phosphate; 1,2-dioctadecanoyl-sn-glycerol 3-phosphate; 1,2-dioctadec-11-enoyl-sn-glycerol 3-phosphate; Phosphatidylethanolamine (didodecanoyl, n-C12:0); Phosphatidylethanolamine (dioctadecanoyl, n-C18:0); Phosphatidylethanolamine (dioctadec-11-enoyl, n-C18:1); Adenosine 3',5'-bisphosphate.

Boundary reactions, extracellular, both ways: protein.